Tyrosine metabolism - Thalassotalea sp. LPB0316
KEGG pathway thab00350
Organism: Thalassotalea sp. LPB0316 (Prokaryotes > Bacteria > other Gammaproteobacteria > Thalassotalea)
Genes are placed on KEGG's reference pathway by orthology. The organism may not use every step.
Class: Metabolism > Amino acid metabolism

Tyrosine degradation, tyrosine => homogentisate (module M00044, partly present)
Step 1: L-Tyrosine <=> 3-(4-Hydroxyphenyl)pyruvate. L-Tyrosine + 2-Oxoglutarate <=> 3-(4-Hydroxyphenyl)pyruvate + L-Glutamate (R00734, EC 2.6.1.1, 2.6.1.9). Catalysed by aspartate aminotransferase: LP316_02810; histidinol-phosphate aminotransferase: hisC (LP316_09750).
Step 2: 3-(4-Hydroxyphenyl)pyruvate => Homogentisate. 3-(4-Hydroxyphenyl)pyruvate + Oxygen <=> Homogentisate + CO2 (R02521, EC 1.13.11.27). Catalysed by 4-hydroxyphenylpyruvate dioxygenase: hppD (LP316_08825).
Step 3: Homogentisate => 4-Maleylacetoacetate. Reaction R02519. No gene is listed for this step.
Step 4: 4-Maleylacetoacetate <=> 4-Fumarylacetoacetate (R03181, EC 5.2.1.2). Catalysed by maleylacetoacetate isomerase: maiA (LP316_07635).
Step 5: 4-Fumarylacetoacetate => Acetoacetate + Fumarate. Acetoacetate + Fumarate <=> 4-Fumarylacetoacetate + H2O (R01364, EC 3.7.1.2). Catalysed by fumarylacetoacetate (FAA) hydrolase: LP316_07630.

Further reactions
- Succinate semialdehyde => Succinate. Succinate semialdehyde + NAD+ + H2O <=> Succinate + NADH + H+ (R00713, EC 1.2.1.16). Catalysed by succinate-semialdehyde dehydrogenase / glutarate-semialdehyde dehydrogenase: LP316_06500.
- Succinate semialdehyde => Succinate. Succinate semialdehyde + NADP+ + H2O <=> Succinate + NADPH + H+ (R00714, EC 1.2.1.16, 1.2.1.79). Catalysed by succinate-semialdehyde dehydrogenase / glutarate-semialdehyde dehydrogenase: LP316_06500.
- 3,4-Dihydroxyphenylethyleneglycol <=> 3,4-Dihydroxymandelaldehyde. 3,4-Dihydroxyphenylethyleneglycol + NAD+ <=> 3,4-Dihydroxymandelaldehyde + NADH + H+ (R04880, EC 1.1.1.1). Catalysed by S-(hydroxymethyl)glutathione dehydrogenase / alcohol dehydrogenase: LP316_11815.

Compounds on the reference map, across all species
Pyruvate; Succinate; L-Tyrosine; Fumarate; Phenol; Acetoacetate; Succinate semialdehyde; 3,4-Dihydroxy-L-phenylalanine; Tyramine; Hydroquinone; Homogentisate; L-Noradrenaline; 2,5-Dihydroxybenzoate; 4-Hydroxyphenylacetate; L-Adrenaline; 4-Coumarate; Dopaquinone; 4-Maleylacetoacetate; 3,5-Diiodo-L-tyrosine; 4-Fumarylacetoacetate; 3,4-Dihydroxyphenylacetate; 3-(4-Hydroxyphenyl)pyruvate; Maleic acid; L-Dopachrome; Thyroxine; Rosmarinate; Maleylpyruvate; N-Methyltyramine; Triiodothyronine; 3-Fumarylpyruvate; 3-Iodo-L-tyrosine; 2-Oxohept-3-enedioate; 4-Chlorophenylacetate; Dopamine; 4-Hydroxyphenylacetaldehyde; (R)-3-(4-Hydroxyphenyl)lactate; 3,4-Dihydroxyphenylacetaldehyde; 3-(3,4-Dihydroxyphenyl)pyruvate; 5-Carboxy-2-oxohept-3-enedioate; 5,6-Dihydroxyindole-2-carboxylate; 5-Carboxymethyl-2-hydroxymuconate; 3-Amino-3-(4-hydroxyphenyl)propanoate; 2-Hydroxy-5-carboxymethylmuconate semialdehyde; 4-(L-Alanin-3-yl)-2-hydroxy-cis,cis-muconate 6-semialdehyde; 5-(L-Alanin-3-yl)-2-hydroxy-cis,cis-muconate 6-semialdehyde; 4-Hydroxyphenylacetyl-CoA; 2-Hydroxy-3-(4-hydroxyphenyl)propenoate; 3,4-Dihydroxyphenylethyleneglycol; 3,4-Dihydroxymandelaldehyde; 5,6-Dihydroxyindole; Indole-5,6-quinone; 3,4-Dihydroxymandelate; 3-Methoxy-4-hydroxyphenylacetaldehyde; Homovanillate; 3-Methoxy-4-hydroxyphenylglycolaldehyde; 3-Methoxy-4-hydroxymandelate; Gentisate aldehyde; 3-Methoxytyramine; L-Metanephrine; L-Normetanephrine; 3-Hydroxyphenylacetate; 3-Methoxy-4-hydroxyphenylethyleneglycol; 4-Hydroxyphenylacetylglutamic acid; p-Hydroxyphenylacetylglycine; 2-Hydroxyhepta-2,4-dienedioate; 2-Carboxy-2,3-dihydro-5,6-dihydroxyindole; 4-Hydroxyphenylethanol; Salidroside; Stizolobate; Stizolobinate; Hordenine; 2,4-Dihydroxyhept-2-enedioate; 3,4-Dihydroxyphenylpropanoate; Cysteinyldopa; Phaeomelanin; Eumelanin; 5,6-Indolequinone-2-carboxylic acid; (R)-3-(3,4-Dihydroxyphenyl)lactate; Atromentin

Related pathways
- Citrate cycle (TCA cycle); Phenylalanine metabolism; Phenylalanine, tyrosine and tryptophan biosynthesis; Pyruvate metabolism; Butanoate metabolism
